Phenylalanine metabolism in Salmonella enterica subsp enterica serovar Enteritidis str 638970 15
Subsystem of AGORA2 Salmonella enterica subsp enterica serovar Enteritidis str 638970 15, a genome-scale metabolic model of Salmonella enterica subsp enterica serovar Enteritidis str 638970 15, version 2.01. It holds 11 reactions and 21 genes.

1. 3-deoxy-D-arabino-heptulosonate 7-phosphate synthetase (DDPA), EC 4.1.2.15
   D-Erythrose 4-phosphate + H2O + Phosphoenolpyruvate -> 2-Dehydro-3-deoxy-D-arabino-heptonate 7-phosphate + phosphate  (cytosol)
   Genes: (SEEE7015_RS27340 or SEEE7015_RS41830 or SEEE7015_RS37895) and unknown genes

2. 3-dehydroquinate synthase (DHQS), EC 4.2.3.4
   2-Dehydro-3-deoxy-D-arabino-heptonate 7-phosphate -> 3-Dehydroquinate + phosphate  (cytosol)
   Genes: SEEE7015_RS24745

3. 3-dehydroquinate dehydratase, irreversible (DHQTi), EC 4.2.1.10
   3-Dehydroquinate -> 3-Dehydroshikimate + H2O  (cytosol)
   Genes: SEEE7015_RS37945

4. shikimate dehydrogenase (SHK3Dr), EC 1.1.1.25
   3-Dehydroshikimate + H+ + NADPH <-> NADP+ + Shikimate  (cytosol)
   Genes: SEEE7015_RS27080 or SEEE7015_RS37950 or SEEE7015_RS26475

5. shikimate kinase (SHKK), EC 2.7.1.71
   ATP + Shikimate -> ADP + H+ + Shikimate 5-phosphate  (cytosol)
   Genes: 938147.3.1070_3.peg or 938147.3.42_1.peg

6. 3-phosphoshikimate 1-carboxyvinyltransferase (PSCVT), EC 2.5.1.19
   Phosphoenolpyruvate + Shikimate 5-phosphate <-> 5-O-(1-Carboxyvinyl)-3-phosphoshikimate + phosphate  (cytosol)
   Genes: 938147.3.1433_6.peg

7. chorismate synthase (CHORS), EC 4.2.3.5
   5-O-(1-Carboxyvinyl)-3-phosphoshikimate -> chorismate + phosphate  (cytosol)
   Genes: 938147.3.3464.peg

8. chorismate mutase (CHORM), EC 5.4.99.5
   chorismate -> Prephenate  (cytosol)
   Genes: 938147.3.3732_10_13.peg or 938147.3.3734_10_23.peg

9. L-arogenate:2-oxoglutarate aminotransferase (LARGNAT), EC 2.6.1.57
   L-Arogenate + Oxaloacetate <-> L-aspartate + Prephenate  (cytosol)
   Genes: 938147.3.1189_16.peg or 938147.3.1413_21.peg or 938147.3.1453_21.peg or 938147.3.1497_21.peg or 938147.3.2077_21.peg or 938147.3.2556_20.peg or 938147.3.3841_21.peg

10. prephenate dehydratase (PPNDH), EC 4.2.1.51
   H+ + Prephenate -> CO2 + H2O + keto-phenylpyruvate  (cytosol)
   Genes: 938147.3.3732_10_13.peg

11. Phenylalanine Transaminase (PHETA1), EC 2.6.1.1, 2.6.1.42, 2.6.1.5, 2.6.1.57, 2.6.1.58, 2.6.1.9
   2-Oxoglutarate + L-phenylalanine <-> L-glutamate + keto-phenylpyruvate  (cytosol)
   Genes: 938147.3.1189_16.peg or 938147.3.1413_21.peg or 938147.3.1453_21.peg or 938147.3.1497_21.peg or 938147.3.2077_21.peg or 938147.3.2556_20.peg or 938147.3.3841_21.peg

Genes: 938147.3.3732_10_13.peg, 938147.3.3734_10_23.peg, 938147.3.3464.peg, SEEE7015_RS27340, SEEE7015_RS41830, SEEE7015_RS37895, SEEE7015_RS24745, SEEE7015_RS37945, 938147.3.1189_16.peg, 938147.3.1413_21.peg, 938147.3.1453_21.peg, 938147.3.1497_21.peg, 938147.3.2077_21.peg, 938147.3.2556_20.peg, 938147.3.3841_21.peg, 938147.3.1433_6.peg, SEEE7015_RS27080, SEEE7015_RS37950, SEEE7015_RS26475, 938147.3.1070_3.peg, 938147.3.42_1.peg